L-idonate degradation in Acutalibacter muris
Subsystem of KB18 (AGStecher/OMM12-Resource), a genome-scale metabolic model of Acutalibacter muris. It holds 3 reactions and 2 genes.

reaction | equation | compartment | EC | gene rule | PMID
rxn01275_c0: ATP:D-Gluconate 6-phosphotransferase | ATP + GLCN → H+ + ADP + 6-Phospho-D-gluconate | cytosol | 2.7.1.12 | QQR28539_1 | -
rxn01276_c0: D-Gluconate:NAD+ 5-oxidoreductase | NAD + GLCN ⇌ H+ + NADH + 5-Dehydrogluconate | cytosol | 1.1.1.69 | QQR28836_1 | -
rxn01278_c0: D-Gluconate:NADP+ 5-oxidoreductase | NADP + GLCN ⇌ H+ + NADPH + 5-Dehydrogluconate | cytosol | 1.1.1.69 | QQR28836_1 | -

Genes: QQR28539_1, QQR28836_1